One subsystem of bin20.mdl (vicru93/Community-scale-metabolic-modelling-in-AD), a genome-scale metabolic model of an organism or community that the file does not name: 6 reactions and 15 genes.
The model file names no subsystems; reactions are grouped by the subsystem or pathway that their identifiers have in BiGG, VMH, KEGG or MetaCyc, so a group may be only a fragment of its pathway.

- H+ + D-methylmalonyl-CoA → CO2 + Propionyl-CoA in the cytosol. (S)-methylmalonyl-CoA carboxy-lyase (propanoyl-CoA-forming) (EC 4.1.1.41, 4.1.1.94, 7.2.4.3), encoded by Petrimonas_sp002356435.CDS.291 and Petrimonas_sp002356435.CDS.2010_mRNA and Petrimonas_sp002356435.CDS.291_mRNA and Petrimonas_sp002356435.CDS.2010 and Petrimonas_sp002356435.CDS.725.
- Phosphate + Propionyl-CoA ⇌ CoA + Propionyl phosphate in the cytosol. propanoyl-CoA:phosphate propanoyltransferase (EC 2.3.1.-, 2.3.1.222, 2.3.1.8), encoded by Petrimonas_sp002356435.CDS.1571_mRNA and Petrimonas_sp002356435.CDS.1571.
- Glycerone-phosphate → Phosphate + 2-Oxopropanal in the cytosol. glycerone-phosphate phosphate-lyase (methylglyoxal-forming) (EC 4.2.3.3), encoded by Petrimonas_sp002356435.CDS.1872_mRNA and Petrimonas_sp002356435.CDS.1872.
- NADPH + H+ + 2-Oxopropanal ⇌ NADP + Acetol in the cytosol. aldose reductase (methylglyoxal) (EC 1.1.1.-), encoded by Petrimonas_sp002356435.CDS.742 and Petrimonas_sp002356435.CDS.742_mRNA.
- CoA + Propionyladenylate → AMP + H+ + Propionyl-CoA in the cytosol. Propionyladenylate:CoA propionyltransferase (EC 6.2.1.1, 6.2.1.17), encoded by Petrimonas_sp002356435.CDS.1383_mRNA and Petrimonas_sp002356435.CDS.1383 and Petrimonas_sp002356435.CDS.363_mRNA and Petrimonas_sp002356435.CDS.363.
- NH3 + 2-Oxobutyrate → 1-Aminocyclopropane-1-carboxylate + H2O in the cytosol. 1-aminocyclopropane-1-carboxylate aminohydrolase (isomerizing) (EC 4.1.99.4, 3.5.99.7), no gene assigned.

Genes: Petrimonas_sp002356435.CDS.291, Petrimonas_sp002356435.CDS.2010_mRNA, Petrimonas_sp002356435.CDS.291_mRNA, Petrimonas_sp002356435.CDS.2010, Petrimonas_sp002356435.CDS.725, Petrimonas_sp002356435.CDS.1872_mRNA, Petrimonas_sp002356435.CDS.1872, Petrimonas_sp002356435.CDS.1571_mRNA, Petrimonas_sp002356435.CDS.1571, Petrimonas_sp002356435.CDS.1383_mRNA, Petrimonas_sp002356435.CDS.1383, Petrimonas_sp002356435.CDS.363_mRNA, Petrimonas_sp002356435.CDS.363, Petrimonas_sp002356435.CDS.742, Petrimonas_sp002356435.CDS.742_mRNA

Subsystem: Propanoate metabolism